Organism: Enterobacter cancerogenus ATCC 35316
Category: Metabolite Pathway / Metabolic
Propagated by homology from SMP0001907

Summary
PreQ0 or 7-cyano-7-carbaguanine is biosynthesized by degrading GTP. GTP first interacts with water through a GTP cyclohydrolase resulting in the release of a formate, a hydrogen ion and a 7,8-dihydroneopterin 3'-triphosphate. The latter compound then interacts with water through a 6-carboxy-5,6,7,8-tetrahydropterin synthase resulting in a acetaldehyde, triphosphate, 2 hydrogen ion and 6-carboxy-5,6,7,8-tetrahydropterin. The latter compound then reacts spontaneously with a hydrogen ion resulting in the release of a ammonium molecule and a 7-carboxy-7-deazaguanine. This compound then interacts with ATP and ammonium through 7-cyano-7-deazaguanine synthase resulting in the release of water, phosphate, ADP, hydrogen ion and a 7-cyano-7-carbaguanine. The degradation of 7-cyano-7-deazaguanine can lead to produce a preQ1 or a queuine by reacting with 3 hydrogen ions and 2 NADPH through a 7-cyano-7-deazaguanine reductase. PreQ1 then interacts with a guanine 34 in tRNA through a tRNA-guanine transglycosylase resulting in a release of a guanine and a 7-aminomethyl-7-deazaguanosine 34 in tRNA. This nucleic acid then interacts with SAM through a S-adenosylmethionine tRNA ribosyltransferase-isomerase resulting in a release of a hydrogen ion, L-methionine, adenine and an epoxyqueuosine

Pathway: PreQ0 Metabolism (SMP0465987)